A KEGG organism pathway
Organism: Brevibacillus sp. NSP2.1 (Prokaryotes > Bacteria > Bacilli > Brevibacillus)
Genes are placed on KEGG's reference pathway by orthology. The organism may not use every step.
Only part of this genome's gene assignments is listed here.

Reactions
- O-Phospho-L-serine => N-[(2S)-2-Amino-2-carboxyethyl]-L-glutamate. O-Phospho-L-serine + L-Glutamate <=> N-[(2S)-2-Amino-2-carboxyethyl]-L-glutamate + Orthophosphate (R11705, EC 2.5.1.140). Catalysed by N-(2-amino-2-carboxyethyl)-L-glutamate synthase: sbnA (M655_013870).
- N-[(2S)-2-Amino-2-carboxyethyl]-L-glutamate => L-2,3-Diaminopropanoate. N-[(2S)-2-Amino-2-carboxyethyl]-L-glutamate + NAD+ + H2O <=> 2-Oxoglutarate + L-2,3-Diaminopropanoate + NADH + H+ (R11655, EC 1.5.1.51). Catalysed by N-[(2S)-2-amino-2-carboxyethyl]-L-glutamate dehydrogenase: sbnB (M655_013865).

Name of this pathway: Biosynthesis of various siderophores - Brevibacillus sp. NSP2.1
KEGG pathway brep00975
Class: Metabolism > Biosynthesis of other secondary metabolites
